Path2Models BMID000000140779: Lipoic acid metabolism
Organism: Shewanella halifaxensis (strain HAW-EB4)
4 reactions and 2 genes.
The model assigns no subsystems; reactions are grouped by the KEGG pathway of their KEGG reaction, so a group may be only a fragment of its pathway. Arrows are two-way because the pipeline did not curate directions.

1. protein N6-(octanoyl)lysine:sulfur sulfurtransferase, EC 2.8.1.8
   2 5'-deoxyadenosine + 2 L-methionine zwitterion + a [lipoyl-carrier protein] N6-lipoyl-L-lysine <-> 2 S-adenosyl-L-methionine + Protein N6-(octanoyl)lysine + 2 a sulfur acceptor  (intracellular)
   Genes: Shal_3241

2. octanoyl-[acp]:protein N6-octanoyltransferase, EC 2.3.1.181
   apoprotein + octanoyl-[acyl-carrier protein] <-> Protein N6-(octanoyl)lysine + holo-[acyl-carrier protein]  (intracellular)
   Genes: Shal_3240

3. lipoyl-[acp]:protein N6-lipoyltransferase, EC 2.3.1.181
   holo-[acyl-carrier protein] + a [lipoyl-carrier protein] N6-lipoyl-L-lysine <-> Lipoyl-[acp] + apoprotein  (intracellular)
   Genes: Shal_3240

4. octanoyl-[acp]:sulfur sulfurtransferase, EC 2.8.1.8
   2 5'-deoxyadenosine + 2 L-methionine zwitterion + Lipoyl-[acp] <-> 2 S-adenosyl-L-methionine + 2 a sulfur acceptor + octanoyl-[acyl-carrier protein]  (intracellular)
   Genes: Shal_3241

Genes: Shal_3241, Shal_3240